Pathway: Biosynthesis of nucleotide sugars - Brevibacillus brevis
KEGG pathway bbe01250
Organism: Brevibacillus brevis (Prokaryotes > Bacteria > Bacilli > Brevibacillus)
The steps and any description are KEGG's general ones. This genome's genes are matched to them by orthology.
Class: Pathway map

UDP-MurNAc biosynthesis, Fru-6P => UDP-MurNAc (module M00995, complete in this genome):
(1) D-Fructose 6-phosphate => D-Glucosamine 6-phosphate. L-Glutamine + D-Fructose 6-phosphate <=> L-Glutamate + D-Glucosamine 6-phosphate (R00768, EC 2.6.1.16). Catalysed by glutamine---fructose-6-phosphate transaminase (isomerizing): glmS (BBR47_02700), glmS (BBR47_13600).
(2) D-Glucosamine 6-phosphate => alpha-D-Glucosamine 1-phosphate. alpha-D-Glucosamine 1-phosphate <=> D-Glucosamine 6-phosphate (R02060, EC 5.4.2.10). Catalysed by phosphoglucosamine mutase: glmM (BBR47_02690).
(3) alpha-D-Glucosamine 1-phosphate => N-Acetyl-alpha-D-glucosamine 1-phosphate. Acetyl-CoA + alpha-D-Glucosamine 1-phosphate <=> CoA + N-Acetyl-alpha-D-glucosamine 1-phosphate (R05332, EC 2.3.1.157). Catalysed by bifunctional UDP-N-acetylglucosamine pyrophosphorylase / glucosamine-1-phosphate N-acetyltransferase: gcaD (BBR47_00980), BBR47_13620.
(4) N-Acetyl-alpha-D-glucosamine 1-phosphate => UDP-N-acetyl-alpha-D-glucosamine. UTP + N-Acetyl-alpha-D-glucosamine 1-phosphate <=> Diphosphate + UDP-N-acetyl-alpha-D-glucosamine (R00416, EC 2.7.7.23). Catalysed by bifunctional UDP-N-acetylglucosamine pyrophosphorylase / glucosamine-1-phosphate N-acetyltransferase: gcaD, BBR47_13620.
(5) UDP-N-acetyl-alpha-D-glucosamine => UDP-N-acetyl-3-(1-carboxyvinyl)-D-glucosamine. Phosphoenolpyruvate + UDP-N-acetyl-alpha-D-glucosamine <=> UDP-N-acetyl-3-(1-carboxyvinyl)-D-glucosamine + Orthophosphate (R00660, EC 2.5.1.7). Catalysed by UDP-N-acetylglucosamine 1-carboxyvinyltransferase: BBR47_38350, murA (BBR47_54320), BBR47_54870.
(6) UDP-N-acetyl-3-(1-carboxyvinyl)-D-glucosamine => UDP-N-acetylmuramate. UDP-N-acetylmuramate + NAD+ <=> UDP-N-acetyl-3-(1-carboxyvinyl)-D-glucosamine + NADH + H+ (R03191, EC 1.3.1.98). Catalysed by UDP-N-acetylmuramate dehydrogenase: murB (BBR47_38360), BBR47_39600. Alternatively: UDP-N-acetylmuramate + NADP+ <=> UDP-N-acetyl-3-(1-carboxyvinyl)-D-glucosamine + NADPH + H+ (R03192, EC 1.3.1.98). Catalysed by UDP-N-acetylmuramate dehydrogenase: murB, BBR47_39600.

GDP-Man biosynthesis, Fru-6P => GDP-Man (module M01000, complete in this genome):
(1) D-Fructose 6-phosphate <=> D-Mannose 6-phosphate. D-Mannose 6-phosphate <=> D-Fructose 6-phosphate (R00772, EC 5.3.1.8). Catalysed by glucose/mannose-6-phosphate isomerase: pgi (BBR47_58110).
(2) D-Mannose 6-phosphate <=> D-Mannose 1-phosphate (R01818, EC 5.4.2.8). Catalysed by mannose-1-phosphate guanylyltransferase / phosphomannomutase: BBR47_37850.
(3) D-Mannose 1-phosphate => GDP-mannose. GTP + D-Mannose 1-phosphate <=> Diphosphate + GDP-mannose (R00885, EC 2.7.7.13). Catalysed by mannose-1-phosphate guanylyltransferase: manC (BBR47_17450); mannose-1-phosphate guanylyltransferase / phosphomannomutase: BBR47_37850.

GDP-D-Rha biosynthesis, GDP-Man => GDP-D-Rha (module M01018, complete in this genome):
(1) GDP-mannose => GDP-4-dehydro-6-deoxy-D-mannose. GDP-mannose <=> GDP-4-dehydro-6-deoxy-D-mannose + H2O (R00888, EC 4.2.1.47). Catalysed by GDPmannose 4,6-dehydratase: gmd (BBR47_17580).
(2) GDP-4-dehydro-6-deoxy-D-mannose => GDP-6-deoxy-D-mannose. GDP-6-deoxy-D-mannose + NAD+ <=> GDP-4-dehydro-6-deoxy-D-mannose + NADH + H+ (R03397, EC 1.1.1.281). Catalysed by GDP-4-dehydro-6-deoxy-D-mannose reductase: BBR47_17540. Alternatively: GDP-6-deoxy-D-mannose + NADP+ <=> GDP-4-dehydro-6-deoxy-D-mannose + NADPH + H+ (R03399, EC 1.1.1.281). Catalysed by GDP-4-dehydro-6-deoxy-D-mannose reductase: BBR47_17540.

UDP-GlcA/GalA biosynthesis, UDP-Glc => UDP-GlcA => UDP-GalA (module M00999, complete in this genome):
(1) UDP-glucose => UDP-glucuronate. UDP-glucose + H2O + 2 NAD+ <=> UDP-glucuronate + 2 NADH + 2 H+ (R00286, EC 1.1.1.22). Catalysed by UDPglucose 6-dehydrogenase: ywqF (BBR47_25230).
(2) UDP-glucuronate <=> UDP-D-galacturonate (R01385, EC 5.1.3.6). Catalysed by UDP-glucuronate 4-epimerase: BBR47_42600.

UDP-ManNAcA biosynthesis, UDP-GlcNAc => UDP-ManNAcA (module M01014, complete in this genome):
(1) UDP-N-acetyl-alpha-D-glucosamine <=> UDP-N-acetyl-D-mannosamine (R00420, EC 5.1.3.14). Catalysed by UDP-N-acetylglucosamine 2-epimerase (non-hydrolysing): mnaA (BBR47_54670).
(2) UDP-N-acetyl-D-mannosamine => UDP-N-acetyl-D-mannosaminouronate. UDP-N-acetyl-D-mannosamine + 2 NAD+ + H2O <=> UDP-N-acetyl-D-mannosaminouronate + 2 NADH + 2 H+ (R03317, EC 1.1.1.336). Catalysed by UDP-N-acetyl-D-mannosaminuronic acid dehydrogenase: BBR47_16470.

UDP-Glc biosynthesis, Glc => UDP-Glc (module M00549, partly present):
(1) alpha-D-Glucose => alpha-D-Glucose 6-phosphate. ATP + alpha-D-Glucose <=> ADP + alpha-D-Glucose 6-phosphate (R01786, EC 2.7.1.2). Catalysed by glucokinase: glcK (BBR47_07070), BBR47_17180, BBR47_58090.
(2) alpha-D-Glucose 6-phosphate => D-Glucose 1-phosphate. D-Glucose 1-phosphate <=> alpha-D-Glucose 6-phosphate (R00959, EC 5.4.2.2). Catalysed by phosphoglucomutase: pgcA (BBR47_17570).
(3) D-Glucose 1-phosphate => UDP-glucose. Reaction R00289. No gene is listed for this step.

CDP-Abe biosynthesis, Glc-1P => CDP-Abe (module M01030, partly present):
(1) D-Glucose 1-phosphate => CDP-glucose. CTP + D-Glucose 1-phosphate <=> Diphosphate + CDP-glucose (R00956, EC 2.7.7.33). Catalysed by glucose-1-phosphate cytidylyltransferase: ddhA (BBR47_17470).
(2) CDP-glucose => CDP-4-dehydro-6-deoxy-D-glucose. CDP-glucose <=> CDP-4-dehydro-6-deoxy-D-glucose + H2O (R02426, EC 4.2.1.45). Catalysed by CDP-glucose 4,6-dehydratase: ddhB (BBR47_17460).
(3) CDP-4-dehydro-6-deoxy-D-glucose => CDP-4-dehydro-3,6-dideoxy-D-glucose. Reaction R03391 or R03392. No gene is listed for this step.
(4) CDP-4-dehydro-3,6-dideoxy-D-glucose => CDP-abequose. Reaction R08711. No gene is listed for this step.

UDP-GalNAcA biosynthesis, UDP-GlcNAc => UDP-GalNAcA (module M01036, partly present):
(1) UDP-N-acetyl-alpha-D-glucosamine => UDP-N-acetyl-2-amino-2-deoxy-D-glucuronate. UDP-N-acetyl-alpha-D-glucosamine + 2 NAD+ + H2O <=> UDP-N-acetyl-2-amino-2-deoxy-D-glucuronate + 2 NADH + 2 H+ (R00421, EC 1.1.1.136). Catalysed by UDP-N-acetyl-D-glucosamine/UDP-N-acetyl-D-galactosamine dehydrogenase: BBR47_42590, BBR47_57510; UDP-N-acetyl-D-glucosamine dehydrogenase: BBR47_13590.
(2) UDP-N-acetyl-2-amino-2-deoxy-D-glucuronate <=> UDP-N-acetyl-D-galactosaminuronic acid. Reaction R08706. No gene is listed for this step.
(3) From the substrate of step 1: UDP-N-acetyl-alpha-D-glucosamine <=> UDP-N-acetyl-D-galactosamine. Reaction R00418. No gene is listed for this step.
(4) UDP-N-acetyl-D-galactosamine => UDP-N-acetyl-D-galactosaminuronic acid. UDP-N-acetyl-D-galactosamine + 2 NAD+ + H2O <=> UDP-N-acetyl-D-galactosaminuronic acid + 2 NADH + 2 H+ (R06894, EC 1.1.1.-). Catalysed by UDP-N-acetyl-D-glucosamine/UDP-N-acetyl-D-galactosamine dehydrogenase: BBR47_42590, BBR47_57510.

Further reactions:
  D-Glucose 1-phosphate => dTDP-glucose. dTTP + D-Glucose 1-phosphate <=> Diphosphate + dTDP-glucose (R02328, EC 2.7.7.24). Catalysed by glucose-1-phosphate thymidylyltransferase: BBR47_25190.
  GDP-4-dehydro-6-deoxy-D-mannose => GDP-L-fucose. GDP-L-fucose + NADP+ <=> GDP-4-dehydro-6-deoxy-D-mannose + NADPH + H+ (R05692, EC 1.1.1.271). Catalysed by GDP-L-fucose synthase: fcl (BBR47_17520).
  alpha-D-Glucose 6-phosphate <=> D-Fructose 6-phosphate (R13199, EC 5.3.1.9). Catalysed by glucose-6-phosphate isomerase: pgi (BBR47_08920); glucose/mannose-6-phosphate isomerase: pgi.
  D-Fructose => D-Fructose 6-phosphate. ATP + D-Fructose <=> ADP + D-Fructose 6-phosphate (R00760, EC 2.7.1.4). Catalysed by fructokinase: BBR47_46940.

Modules complete in this genome:
  UDP-GlcNAc biosynthesis, prokaryotes, Fru-6P => UDP-GlcNAc (M00909)
  UDP-MurNAc biosynthesis, Fru-6P => UDP-MurNAc (M00995)
  GDP-L-Fuc biosynthesis, GDP-Man => GDP-L-Fuc (M01016)
  UDP-GlcA/GalA biosynthesis, UDP-Glc => UDP-GlcA => UDP-GalA (M00999)
  UDP-ManNAcA biosynthesis, UDP-GlcNAc => UDP-ManNAcA (M01014)
  GDP-Man biosynthesis, Fru-6P => GDP-Man (M01000)
  GDP-D-Rha biosynthesis, GDP-Man => GDP-D-Rha (M01018)
